Nicotinate and nicotinamide metabolism in Ruminococcus torques L2-14
Subsystem of Path2Models BMID000000142682, a genome-scale metabolic model of Ruminococcus torques L2-14. It holds 14 reactions and 8 genes.
The model assigns no subsystems; reactions are grouped by the KEGG pathway of their KEGG reaction, so a group may be only a fragment of its pathway. Arrows are two-way because the pipeline did not curate directions.

1. L-aspartate:oxygen oxidoreductase (MNXR55085_i), EC 1.4.3.16
   H(+) + hydrogen peroxide + Iminoaspartate <=> dioxygen + L-aspartate(1-)  (intracellular)
   Genes: RTO_13580

2. L-aspartate:NADP+ oxidoreductase (deaminating) (MNXR60407_i), EC 1.4.1.21
   H(+) + H(+) + Iminoaspartate + NADPH <=> L-aspartate(1-) + NADP(+)  (intracellular)
   Genes: RTO_13580

3. L-aspartate:NAD+ oxidoreductase (deaminating) (MNXR55081_i), EC 1.4.1.21
   H(+) + H(+) + NADH(2-) + Iminoaspartate <=> L-aspartate(1-) + NAD(+)  (intracellular)
   Genes: RTO_13580

4. Deamido-NAD+:L-glutamine amido-ligase (AMP-forming) (MNXR33034_i), EC 6.3.1.5, 6.3.5.1
   H2O + ATP + deamido-NAD(2-) + L-glutamine zwitterion <=> H(+) + diphosphate(3-) + AMP + NAD(+) + L-glutamate  (intracellular)
   Genes: RTO_24150

5. NAD+ phosphohydrolase (MNXR3745_i), EC 3.6.1.22, 3.6.1.9, 6.5.1.2
   H2O + NAD(+) <=> 2 H(+) + AMP + beta-nicotinamide D-ribonucleotide  (intracellular)
   Genes: RTO_05440

6. ATP:NAD+ 2'-phosphotransferase (MNXR3759_i), EC 2.7.1.23
   H(+) + NADP(+) + ADP <=> ATP + NAD(+)  (intracellular)
   Genes: RTO_19760

7. deamido-NAD+:ammonia ligase (AMP-forming) (MNXR3769_i), EC 6.3.1.5, 6.3.5.1
   H(+) + diphosphate(3-) + AMP + NAD(+) <=> NH4(+) + ATP + deamido-NAD(2-)  (intracellular)
   Genes: RTO_24150

8. Deamino-NAD+ nucleotidohydrolase (MNXR1659_i), EC 3.6.1.22, 3.6.1.9
   H2O + deamido-NAD(2-) <=> 2 H(+) + AMP + nicotinate beta-D-ribonucleotide  (intracellular)
   Genes: RTO_05440

9. Nicotinate-nucleotide:pyrophosphate phosphoribosyltransferase (carboxylating) (MNXR55770_i), EC 2.4.2.19
   2 H(+) + 5-phosphoribosyl diphosphate + quinolinate(2-) <=> diphosphate(3-) + CO(2) + nicotinate beta-D-ribonucleotide  (intracellular)
   Genes: RTO_13590

10. Nicotinate D-ribonucleotide:diphosphate phosphoribosyltransferase (MNXR55749_i), EC 2.4.2.11
   H(+) + nicotinate + 5-phosphoribosyl diphosphate <=> diphosphate(3-) + nicotinate beta-D-ribonucleotide  (intracellular)
   Genes: RTO_23140

11. NADPH:NAD+ oxidoreductase (MNXR3771_i), EC 1.6.1.1, 1.6.1.2
   NADPH + NAD(+) <=> NADH(2-) + NADP(+)  (intracellular)
   Genes: RTO_19760

12. glycerone phosphate:iminosuccinate alkyltransferase (cyclizing) (MNXR55871_i), EC 2.5.1.72
   Iminoaspartate + glycerone phosphate <=> 2 H2O + quinolinate(2-) + phosphate  (intracellular)
   Genes: RTO_13570

13. Nicotinate D-ribonucleoside:orthophosphate ribosyltransferase (MNXR3856_i), EC 2.4.2.1
   H(+) + nicotinate + alpha-D-ribose 1-phosphate(2-) <=> beta-D-ribosylnicotinate + phosphate  (intracellular)
   Genes: RTO_23420

14. N-Ribosylnicotinamide:orthophosphate ribosyltransferase (MNXR4360_i), EC 2.4.2.1
   H(+) + nicotinamide + alpha-D-ribose 1-phosphate(2-) <=> beta-nicotinamide D-riboside + phosphate  (intracellular)
   Genes: RTO_23420